One subsystem of AGORA2 Streptococcus pneumoniae GA40183, a genome-scale metabolic model of Streptococcus pneumoniae GA40183, version 2.01: 21 reactions and 1 gene.

1. oxidoreductase, EC 1.14.13.-
   2-Octaprenyl-3-methyl-6-methoxy-1,4-benzoquinone + Nicotinamide adenine dinucleotide phosphate - reduced + O2 => Water + Nicotinamide adenine dinucleotide phosphate + 2-Octaprenyl-3-methyl-5-hydroxy-6-methoxy-1,4-benzoquinone  (cytosol)
   MetaNetX MNXR60025

2. 3-demethylubiquinone-9 3-o-methyltransferase, EC 2.1.1.64
   S-Adenosyl-L-methionine + 2-Octaprenyl-3-methyl-5-hydroxy-6-methoxy-1,4-benzoquinone <=> S-Adenosyl-L-homocysteine + Ubiquinone-8  (cytosol)
   MetaNetX MNXR85363

3. S-adenosylmethione:2-demthylmenaquinone methyltransferase (menaquinone 7), reversed, EC 2.1.1.163
   S-Adenosyl-L-homocysteine + proton + Menaquinone 7 => 2-Demethylmenaquinone 7 + S-Adenosyl-L-methionine  (cytosol)
   MetaNetX MNXR81103

4. 1,4-dihydroxy-2-naphthoate polyprenyltransferase, EC 2.5.1.74
   2-Demethylmenaquinone 7 + Carbon dioxide + Nicotinamide adenine dinucleotide - reduced + Diphosphate => 1,4-Dihydroxy-2-naphthoate + all-trans-Heptaprenyl diphosphate + Nicotinamide adenine dinucleotide  (cytosol)
   MetaNetX MNXR79883

5. 1,4-dihydroxy-2-naphthoate octaprenyltransferase, EC 2.5.1.74
   1,4-Dihydroxy-2-naphthoate + proton + all-trans-Octaprenyl diphosphate => 2-Demethylmenaquinol 8 + Carbon dioxide + Diphosphate  (cytosol)
   MetaNetX MNXR55224

6. S-adenosylmethione:2-demthylmenaquinone methyltransferase (menaquinone 8)
   2-Demethylmenaquinone 8 + S-Adenosyl-L-methionine <=> S-Adenosyl-L-homocysteine + proton + Menaquinone 8  (cytosol)
   Genes: 760804.3.1193.peg
   MetaNetX MNXR68360

7. 3-Dimethylubiquinonol 3-methyltransferase, EC 2.1.1.64
   2-Octaprenyl-3-methyl-5-hydroxy-6-methoxy-1,4-benzoquinol + S-Adenosyl-L-methionine => S-Adenosyl-L-homocysteine + proton + Ubiquinol-8  (cytosol)
   MetaNetX MNXR1632

8. 2-octaprenyl-6-hydroxyphenol methylase, EC 2.1.1.222, 2.1.1.64
   2-Octaprenyl-6-hydroxyphenol + S-Adenosyl-L-methionine => 2-Octaprenyl-6-methoxyphenol + S-Adenosyl-L-homocysteine + proton  (cytosol)
   MetaNetX MNXR3953

9. 2-octaprenyl-6-methoxyphenol hydroxylase, EC 1.14.13.-
   2-Octaprenyl-6-methoxyphenol + O2 => 2-Octaprenyl-6-methoxy-1,4-benzoquinone + Water  (cytosol)
   MetaNetX MNXR80794

10. 2-octaprenyl-6-methoxyphenol hydroxylase (anaerobic), EC 1.14.13.-
   2-Octaprenyl-6-methoxyphenol + 2 ATP + 3 Water + Nicotinamide adenine dinucleotide => 2-Octaprenyl-6-methoxy-1,4-benzoquinol + 2 ADP + 3 proton + Nicotinamide adenine dinucleotide - reduced + 2 hydrogenphosphate  (cytosol)

11. 2-Octaprenyl-6-methoxy-benzoquinol methylase, EC 2.1.1.201
   2-Octaprenyl-6-methoxy-1,4-benzoquinol + S-Adenosyl-L-methionine => 2-Octaprenyl-3-methyl-6-methoxy- 1,4-benzoquinol + S-Adenosyl-L-homocysteine + proton  (cytosol)
   MetaNetX MNXR69584

12. 2-Octaprenyl-3-methyl-6-methoxy-1,4-benzoquinol hydroxylase (anaerobic), EC 1.14.13.-
   2-Octaprenyl-3-methyl-6-methoxy- 1,4-benzoquinol + 2 ATP + 3 Water + Nicotinamide adenine dinucleotide => 2-Octaprenyl-3-methyl-5-hydroxy-6-methoxy-1,4-benzoquinol + 2 ADP + 3 proton + Nicotinamide adenine dinucleotide - reduced + 2 hydrogenphosphate  (cytosol)
   MetaNetX MNXR69587

13. Chorismate pyruvate lyase, EC 4.1.3.40
   chorismate => 4-hydroxybenzoate + Pyruvate  (cytosol)
   MetaNetX MNXR1161

14. Hydroxybenzoate octaprenyltransferase, EC 2.5.1.39
   4-hydroxybenzoate + all-trans-Octaprenyl diphosphate => 3-Octaprenyl-4-hydroxybenzoate + Diphosphate  (cytosol)
   MetaNetX MNXR55621

15. Octaprenyl-hydroxybenzoate decarboxylase, EC 4.1.1.-
   3-Octaprenyl-4-hydroxybenzoate + proton => 2-Octaprenylphenol + Carbon dioxide  (cytosol)
   MetaNetX MNXR3978

16. 2-Octaprenylphenol hydroxylase (anaerobic)
   2-Octaprenylphenol + 2 ATP + 3 Water + Nicotinamide adenine dinucleotide => 2-Octaprenyl-6-hydroxyphenol + 2 ADP + 3 proton + Nicotinamide adenine dinucleotide - reduced + 2 hydrogenphosphate  (cytosol)
   MetaNetX MNXR3981

17. 2 succinyl 6 hydroxy 2 4 cyclohexadiene 1 carboxylate synthase, EC 4.2.99.20, 2.2.1.9
   2-Oxoglutarate + proton + Isochorismate <=> 2-Succinyl-6-hydroxy-2,4-cyclohexadiene-1-carboxylate + Carbon dioxide + Pyruvate  (cytosol)
   MetaNetX MNXR27537

18. O-succinylbenzoate-CoA synthase, EC 4.2.1.-
   2-Succinyl-6-hydroxy-2,4-cyclohexadiene-1-carboxylate => Water + o-Succinylbenzoate  (cytosol)
   MetaNetX MNXR4945

19. o-succinylbenzoate-CoA ligase, EC 6.2.1.26
   ATP + Coenzyme A + o-Succinylbenzoate => AMP + Diphosphate + O-Succinylbenzoyl-CoA  (cytosol)
   MetaNetX MNXR4944

20. naphthoate synthase, EC 4.1.3.36
   O-Succinylbenzoyl-CoA => Coenzyme A + 1,4-Dihydroxy-2-naphthoate  (cytosol)
   MetaNetX MNXR3857

21. isochorismate synthase, EC 5.4.99.6
   chorismate <=> Isochorismate  (cytosol)
   MetaNetX MNXR3070

Subsystem: Ubiquinone and other terpenoid-quinone biosynthesis